# Cardiolipin Biosynthesis CL(10:0/16:1(9Z)/22:0/22:1(9Z)) (SMP0004799, PW005597)

Organism: Saccharomyces cerevisiae
Category: Metabolic

## Summary
The biosynthesis of cardiolipin (CL) begins in the endoplasmic reticulum. Glycerone phosphate interacts with an NADPH resulting in the release of NADP and glycerol 3-phosphate. Glycerol 3-phosphate reacts with glycerol-3-phosphate O-acyltransferase resulting in the release of 1-acyl-sn-glycerol 3-phosphate (lysophosphatidic acid or LysoPA). The resulting compound reacts with an acyl-CoA via lysophosphatidate acyltransferase, resulting in the release of a phosphatidic acid (PA or 1,2-diacyl-sn-glycerol 3-phosphate). Phosphatidic acid is transported to the mitochondrial outer membrane. Once in, it gets transported into the mitochondrial inner membrane. The phosphatidic acid reacts with cytidine triphosphate through a phosphatidate cytidyltransferase resulting in the release of a CDP-diacylglycerol (CDP-DG). The resulting compound reacts with a glycerol 3-phosphate through a CDP-diacylglycerol-glycerol-3-phosphate 3-phosphatidyltransferase resulting in the release of cytidine monophosphate and phosphatidylglycerophosphate (PGP). PGP reacts with phosphatidylglycerophosphatase GEP4 resulting in the release of phosphatidylglycerol (PG). PG reacts with a CDP-DG through a cardiolipin synthase resulting in the release of CL and cytidine monophosphate. Cardiolipin remodelling begins with the removal of an acyl chain to form 1-monolysocardiolipin (1-MLCL) via the lipase Cld1p. This is followed by the enzyme Taz1p transferring an acyl chain from a phospholipid (e.g. phosphatidylcholine) to reform cardiolipin.

## Reactions and transport
1. Hydrogen Ion + Glycerone phosphate + NADPH => NADP + Glycerol 3-phosphate
2. (2E)-Hexadecenoyl-CoA + Glycerol 3-phosphate => Coenzyme A + 1-palmitoylglycerol 3-phosphate; enzyme: Glycerol-3-phosphate O-acyltransferase (GPT2, SCT1)
3. Palmityl-CoA + 1-palmitoylglycerol 3-phosphate => Coenzyme A + PA(10:0/16:1(9Z)); enzyme: oleoyl-CoA: lysophosphatidate acyltransferase (LOA1, ALE1, TGL4, SLC1, TGL5)
4. Transport: PA(10:0/16:1(9Z)) [Mitochondrial Outer Membrane] => PA(10:0/16:1(9Z)) [Inner Membrane]; transporter: Ups1/Mdm35p heterodimer (UPS1, MDM35)
5. Transport: PA(10:0/16:1(9Z)) [Endoplasmic Reticulum] => PA(10:0/16:1(9Z)) [Mitochondrial Outer Membrane]; transporter: ERMES COMPLEX (MMM1, MDM12, MDM10, MDM34)
6. PA(10:0/16:1(9Z)) + Cytidine triphosphate + Hydrogen Ion => CDP-DG(10:0/16:1(9Z)) + Pyrophosphate; enzyme: Phosphatidate cytidylyltransferase (CDS1, TAM41); EC 2.7.7.41
7. CDP-DG(10:0/16:1(9Z)) + Glycerol 3-phosphate => Cytidine monophosphate + PGP(16:0/16:0) + Hydrogen Ion; enzyme: CDP-diacylglycerol--glycerol-3-phosphate 3-phosphatidyltransferase (PGS1); EC 2.7.8.5
8. Water + PGP(16:0/16:0) => PG(16:0/16:0) + Phosphate; enzyme: Phosphatidylglycerophosphatase GEP4, mitochondrial (GEP4); EC 3.1.3.27
9. PG(16:0/16:0) + CDP-DG(22:0/22:1(9Z)) => Cytidine monophosphate + CL(10:0/16:1(9Z)/22:0/22:1(9Z)) + Hydrogen Ion; enzyme: Cardiolipin synthase (CMP-forming) (CRD1); EC 2.7.8.41
10. CL(10:0/16:1(9Z)/22:0/22:1(9Z)) => CL(10:0/16:1(9Z)/22:0/22:1(9Z)) (the change is not specified)
11. CL(10:0/16:1(9Z)/22:0/22:1(9Z)) => 1-MLCL(0:0/16:0/16:0/16:0); enzyme: lipase Cldp1 (CENPK1137D_3078)
12. 1-MLCL(0:0/16:0/16:0/16:0) => 2-MLCL(16:0/16:0/16:0/0:0)
13. 2-MLCL(16:0/16:0/16:0/0:0) => 2-MLCL(16:0/16:0/16:0/0:0) (the change is not specified)
14. 2-MLCL(16:0/16:0/16:0/0:0) => CL(10:0/16:1(9Z)/22:0/22:1(9Z)); enzyme: transacylase Taz1p (CENPK1137D_1833)

## Proteins
Glycerol-3-phosphate O-acyltransferase 2 (GPT2, P36148); Glycerol-3-phosphate O-acyltransferase 1 (SCT1, P32784); acyl-CoA:lyso-phospholipid acyltransferase (ALE1, Q08548); Probable 1-acyl-sn-glycerol-3-phosphate acyltransferase (SLC1, P33333); Lipase 4 (TGL4, P36165); Lysophosphatidic acid:oleoyl-CoA acyltransferase 1 (LOA1, Q06508); Lipase 5 (TGL5, Q12043); CDP-diacylglycerol--glycerol-3-phosphate 3-phosphatidyltransferase (PGS1, P25578); Phosphatidate cytidylyltransferase, mitochondrial (TAM41, P53230); Phosphatidylglycerophosphatase GEP4, mitochondrial (GEP4, P38812); Protein UPS1, mitochondrial (UPS1, Q05776); Mitochondrial distribution and morphology protein 34 (MDM34, P53083); Phosphatidate cytidylyltransferase (CDS1, P38221); Mitochondrial distribution and morphology protein 35 (MDM35, O60200); Maintenance of mitochondrial morphology protein 1 (MMM1, P41800); Mitochondrial distribution and morphology protein 10 (MDM10, P18409); Mitochondrial distribution and morphology protein 12 (MDM12, Q92328); Cardiolipin synthase (CMP-forming) (CRD1, Q07560); lipase Cldp1 (CENPK1137D_3078, N1P9W4); transacylase Taz1p (CENPK1137D_1833, N1NWI7)

## Metabolites
(2E)-Hexadecenoyl-CoA; 1-MLCL(0:0/16:0/16:0/16:0); 1-palmitoylglycerol 3-phosphate; 2-MLCL(16:0/16:0/16:0/0:0); CDP-DG(10:0/16:1(9Z)); CDP-DG(22:0/22:1(9Z)); CL(10:0/16:1(9Z)/22:0/22:1(9Z)); Coenzyme A; Cytidine monophosphate; Cytidine triphosphate; Glycerol 3-phosphate; Glycerone phosphate; Hydrogen Ion; NADP; NADPH; PA(10:0/16:1(9Z)); PG(16:0/16:0); PGP(16:0/16:0); Palmityl-CoA; Phosphate; Pyrophosphate; Water